One subsystem of L_lactis_3A (DriesClose/Validation-PaRMMoSaHN), a genome-scale metabolic model of an organism or community that the file does not name: 6 reactions and 3 genes.

- H2O + Dodecanoyl-ACP => H+ + ACP + ddca in the cytosol. Dodecanoyl-[acyl-carrier-protein] hydrolase (EC 3.1.2.21), encoded by EABAIN_04460 or EABAIN_04575 or EABAIN_13095. KEGG R04014; MetaNetX MNXR108591.
- H2O + Decanoyl-ACP => H+ + ACP + Decanoate in the cytosol. fatty-acyl-ACP hydrolase (EC 3.1.2.14), no gene assigned. KEGG R08158; MetaNetX MNXR111735.
- H2O + Myristoyl-ACP => H+ + ACP + Myristic acid in the cytosol. fatty-acyl-ACP hydrolase (EC 3.1.2.14), no gene assigned. KEGG R08159; MetaNetX MNXR111736.
- H2O + Octanoyl-ACP => H+ + ACP + octanoate in the cytosol. fatty-acyl-ACP hydrolase (EC 3.1.2.14), no gene assigned. KEGG R08157; MetaNetX MNXR111734.
- H2O + Octadecanoyl-ACP => H+ + ACP + ocdca in the cytosol. fatty-acyl-ACP hydrolase (EC 3.1.2.14), no gene assigned.
- H2O + Stearoyl-[acyl-carrier protein] => H+ + ACP + ocdca in the cytosol. RXN-9548 (EC 3.1.2.14), no gene assigned.

Genes: EABAIN_04460, EABAIN_04575, EABAIN_13095

Subsystem: palmitoleate biosynthesis II (plants and bacteria)